AGORA2 Bacteroides fragilis CL03T12C07: Nucleotide salvage pathway
Organism: Bacteroides fragilis CL03T12C07
4 reactions and 5 genes.

reaction | equation | compartment | EC | gene rule | PMID
ADPT: Adenine Phosphoribosyltransferase | Adenine + 5-Phospho-alpha-D-ribose 1-diphosphate => AMP + Diphosphate | cytosol | 2.4.2.7, 2.4.2.8 | HMPREF1067_RS17865 or WP_005783703.1 | -
GUAPRT: Guanine Phosphoribosyltransferase | Guanine + 5-Phospho-alpha-D-ribose 1-diphosphate => GMP + Diphosphate | cytosol | 2.4.2.22, 2.4.2.7, 2.4.2.8 | HMPREF1067_RS00820 | -
HXPRT: Hypoxanthine Phosphoribosyltransferase (Hypoxanthine) | Hypoxanthine + 5-Phospho-alpha-D-ribose 1-diphosphate => IMP + Diphosphate | cytosol | 2.4.2.8 | HMPREF1067_RS00820 | -
UPPRT: uracil phosphoribosyltransferase | 5-Phospho-alpha-D-ribose 1-diphosphate + uracil => Diphosphate + UMP | cytosol | 2.4.2.9 | unknown gene and (HMPREF1067_RS18940 or WP_005791972.1) | -